Microbial metabolism in diverse environments - Sphingobium fuliginis KK22 (part 2 of 3)
KEGG pathway sbar01120
Organism: Sphingobium fuliginis KK22 (Prokaryotes > Bacteria > Alphaproteobacteria > Sphingobium)
The steps and any description are KEGG's general ones. This genome's genes are matched to them by orthology.

## Dimethylsulfoniopropionate (DMSP) degradation, demethylation pathway, DMSP => methanethiol (module M00990, partly present)
4) 3-(Methylthio)acryloyl-CoA <=> Methanethiol + Acetaldehyde. Reaction R10936. No gene is listed for this step.

## Further reactions
* Crotonoyl-CoA <=> (S)-3-Hydroxybutanoyl-CoA. (S)-3-Hydroxybutanoyl-CoA <=> Crotonoyl-CoA + H2O (R03026, EC 4.2.1.17). Catalysed by enoyl-CoA hydratase: H5V43_06790; 3-hydroxyacyl-CoA dehydrogenase / enoyl-CoA hydratase / 3-hydroxybutyryl-CoA epimerase: H5V43_06820.
* (S)-3-Hydroxybutanoyl-CoA <=> Acetoacetyl-CoA. (S)-3-Hydroxybutanoyl-CoA + NAD+ <=> Acetoacetyl-CoA + NADH + H+ (R01975, EC 1.1.1.35). Catalysed by 3-hydroxyacyl-CoA dehydrogenase / enoyl-CoA hydratase / 3-hydroxybutyryl-CoA epimerase: H5V43_06820; 3-hydroxyacyl-CoA dehydrogenase: H5V43_05105, H5V43_14155, H5V43_19000, H5V43_20340.
* Oxaloacetate + Acetyl-CoA <=> Citrate. Citrate + CoA <=> Acetyl-CoA + H2O + Oxaloacetate (R00351, EC 2.3.3.1). Catalysed by citrate synthase: H5V43_02300.
* Isocitrate <=> Oxalosuccinate. Isocitrate + NADP+ <=> Oxalosuccinate + NADPH + H+ (R01899, EC 1.1.1.42). Catalysed by isocitrate dehydrogenase: H5V43_01990.
* Oxalosuccinate <=> 2-Oxoglutarate. Oxalosuccinate <=> 2-Oxoglutarate + CO2 (R00268, EC 1.1.1.42). Catalysed by isocitrate dehydrogenase: H5V43_01990.
* 2-Oxoglutarate <=> L-Glutamate. L-Glutamate + NADP+ + H2O <=> 2-Oxoglutarate + Ammonia + NADPH + H+ (R00248, EC 1.4.1.13). Catalysed by glutamate synthase (NADPH) large chain: gltB (H5V43_12575); glutamate synthase (NADPH) small chain: H5V43_12565.
* 5-Oxopentanoate <=> Glutarate. 5-Oxopentanoate + NAD+ + H2O <=> Glutarate + NADH + H+ (R02401, EC 1.2.1.20). Catalysed by succinate-semialdehyde dehydrogenase / glutarate-semialdehyde dehydrogenase: H5V43_03320, H5V43_10955, H5V43_17210, H5V43_17445, H5V43_19475, H5V43_22240.
* Glutarate <=> Glutaryl-CoA. Glutarate + Succinyl-CoA <=> Glutaryl-CoA + Succinate (R13035, EC 2.8.3.-). Catalysed by glutaryl-CoA transferase: H5V43_02940, H5V43_17440, H5V43_22175.
* Glutaryl-CoA <=> Crotonoyl-CoA. Glutaryl-CoA + Electron-transferring flavoprotein <=> Crotonoyl-CoA + Reduced electron-transferring flavoprotein + CO2 (R02488, EC 1.3.8.6). Catalysed by glutaryl-CoA dehydrogenase: H5V43_17435.
* Glycine <=> L-Serine. 5,10-Methylenetetrahydrofolate + Glycine + H2O <=> Tetrahydrofolate + L-Serine (R00945, EC 2.1.2.1). Catalysed by glycine hydroxymethyltransferase: H5V43_05215.
* Hydroxypyruvate <=> D-Glycerate. D-Glycerate + NAD+ <=> Hydroxypyruvate + NADH + H+ (R01388, EC 1.1.1.26, 1.1.1.81). Catalysed by glyoxylate reductase: H5V43_07315; glyoxylate/hydroxypyruvate reductase: H5V43_10835, H5V43_11075.
* 2-Phospho-D-glycerate <=> Phosphoenolpyruvate. 2-Phospho-D-glycerate <=> Phosphoenolpyruvate + H2O (R00658, EC 4.2.1.11). Catalysed by enolase 1/2/3: eno (H5V43_04815).
* p-Xylene <=> 4-Methylbenzyl alcohol. p-Xylene + Oxygen + 2 Reduced ferredoxin + 2 H+ <=> 4-Methylbenzyl alcohol + 2 Oxidized ferredoxin + H2O (R05288, EC 1.14.15.26). Catalysed by toluene methyl-monooxygenase: H5V43_22380.
* 4-Methylbenzyl alcohol <=> p-Tolualdehyde. 4-Methylbenzyl alcohol + NAD+ <=> p-Tolualdehyde + NADH + H+ (R05282, EC 1.1.1.90). Catalysed by aryl-alcohol dehydrogenase: H5V43_22615.
* o-Xylene <=> 2-Methylbenzyl alcohol. o-Xylene + Oxygen + 2 Reduced ferredoxin + 2 H+ <=> 2-Methylbenzyl alcohol + 2 Oxidized ferredoxin + H2O (R05442, EC 1.14.15.26). Catalysed by toluene methyl-monooxygenase: H5V43_22380.
* 2-Methylbenzyl alcohol <=> 2-Methylbenzaldehyde. 2-Methylbenzyl alcohol + NAD+ <=> 2-Methylbenzaldehyde + NADH + H+ (R05348, EC 1.1.1.90). Catalysed by aryl-alcohol dehydrogenase: H5V43_22615.
* m-Xylene <=> 3-Methylbenzyl alcohol. m-Xylene + Oxygen + 2 Reduced ferredoxin + 2 H+ <=> 3-Methylbenzyl alcohol + 2 Oxidized ferredoxin + H2O (R05443, EC 1.14.15.26). Catalysed by toluene methyl-monooxygenase: H5V43_22380.
* 3-Methylbenzyl alcohol <=> 3-Methylbenzaldehyde. 3-Methylbenzyl alcohol + NAD+ <=> 3-Methylbenzaldehyde + NADH + H+ (R05347, EC 1.1.1.90). Catalysed by aryl-alcohol dehydrogenase: H5V43_22615.
* 2-(1,2-Epoxy-1,2-dihydrophenyl)acetyl-CoA <=> 2-Oxepin-2(3H)-ylideneacetyl-CoA (R09837, EC 5.3.3.18). Catalysed by 2-(1,2-epoxy-1,2-dihydrophenyl)acetyl-CoA isomerase: H5V43_05045, H5V43_14030, H5V43_19135.
* 3-Oxo-5,6-dehydrosuberyl-CoA <=> 5-Carboxy-2-pentenoyl-CoA. 3-Oxo-5,6-dehydrosuberyl-CoA + CoA <=> 5-Carboxy-2-pentenoyl-CoA + Acetyl-CoA (R09839, EC 2.3.1.223). Catalysed by 2-(1,2-epoxy-1,2-dihydrophenyl)acetyl-CoA isomerase: H5V43_05045, H5V43_14030, H5V43_19135.
* 5-Carboxy-2-pentenoyl-CoA <=> (3S)-3-Hydroxyadipyl-CoA. 5-Carboxy-2-pentenoyl-CoA + H2O <=> (3S)-3-Hydroxyadipyl-CoA (R06942, EC 4.2.1.17). Catalysed by enoyl-CoA hydratase: H5V43_06790; 3-hydroxyacyl-CoA dehydrogenase / enoyl-CoA hydratase / 3-hydroxybutyryl-CoA epimerase: H5V43_06820.
* (3S)-3-Hydroxyadipyl-CoA <=> 3-Oxoadipyl-CoA. (3S)-3-Hydroxyadipyl-CoA + NAD+ <=> 3-Oxoadipyl-CoA + NADH + H+ (R06941, EC 1.1.1.157, 1.1.1.35). Catalysed by 3-hydroxybutyryl-CoA dehydrogenase: H5V43_14580; 3-hydroxyacyl-CoA dehydrogenase / enoyl-CoA hydratase / 3-hydroxybutyryl-CoA epimerase: H5V43_06820.
* 3-Oxoadipyl-CoA <=> Succinyl-CoA. Succinyl-CoA + Acetyl-CoA <=> CoA + 3-Oxoadipyl-CoA (R00829, EC 2.3.1.16, 2.3.1.174). Catalysed by acetyl-CoA acyltransferase: H5V43_05155, H5V43_19140, H5V43_21080, H5V43_03560; 3-oxoadipyl-CoA thiolase: pcaF (H5V43_16745).
* Acetate <=> Acetyl-CoA. ATP + Acetate + CoA <=> AMP + Diphosphate + Acetyl-CoA (R00235, EC 6.2.1.1). Catalysed by acetyl-CoA synthetase: acs (H5V43_14730), acs (H5V43_20875), acs (H5V43_21160).
* 10-Formyltetrahydrofolate <=> 5,10-Methenyltetrahydrofolate. 5,10-Methenyltetrahydrofolate + H2O <=> 10-Formyltetrahydrofolate + H+ (R01655, EC 3.5.4.9). Catalysed by methylenetetrahydrofolate dehydrogenase (NADP+) / methenyltetrahydrofolate cyclohydrolase: folD (H5V43_15630), H5V43_17560.
* 5,10-Methenyltetrahydrofolate <=> 5,10-Methylenetetrahydrofolate. 5,10-Methylenetetrahydrofolate + NADP+ <=> 5,10-Methenyltetrahydrofolate + NADPH (R01220, EC 1.5.1.5). Catalysed by methylenetetrahydrofolate dehydrogenase (NADP+) / methenyltetrahydrofolate cyclohydrolase: folD, H5V43_17560.
* 5,10-Methylenetetrahydrofolate <=> 5-Methyltetrahydrofolate. 5-Methyltetrahydrofolate + NAD+ <=> 5,10-Methylenetetrahydrofolate + NADH + H+ (R07168, EC 1.5.1.54). Catalysed by methylenetetrahydrofolate reductase (NADH): metF (H5V43_10630), H5V43_17550.
* Naphthalene <=> cis-1,2-Dihydronaphthalene-1,2-diol. Naphthalene + Oxygen + NADH + H+ <=> cis-1,2-Dihydronaphthalene-1,2-diol + NAD+ (R02968, EC 1.14.12.12). Catalysed by naphthalene 1,2-dioxygenase subunit alpha: H5V43_22625.
* cis-1,2-Dihydronaphthalene-1,2-diol <=> Naphthalene-1,2-diol. cis-1,2-Dihydronaphthalene-1,2-diol + NAD+ <=> Naphthalene-1,2-diol + NADH + H+ (R04115, EC 1.3.1.29). Catalysed by cis-1,2-dihydro-1,2-dihydroxynaphthalene/dibenzothiophene dihydrodiol dehydrogenase: hcaB (H5V43_22365).
* trans-o-Hydroxybenzylidenepyruvate <=> Salicylaldehyde. Salicylaldehyde + Pyruvate <=> trans-o-Hydroxybenzylidenepyruvate + H2O (R05136, EC 4.1.2.45). Catalysed by trans-o-hydroxybenzylidenepyruvate hydratase-aldolase: H5V43_22420.
* (2R)-O-Phospho-3-sulfolactate <=> (2R)-3-Sulfolactate. (2R)-O-Phospho-3-sulfolactate + H2O <=> (2R)-3-Sulfolactate + Orthophosphate (R05789, EC 3.1.3.71). Catalysed by 2-phosphosulfolactate phosphatase: H5V43_17855.
* (2R)-3-Sulfolactate <=> 3-Sulfopyruvate. (2R)-3-Sulfolactate + NAD+ <=> 3-Sulfopyruvate + NADH + H+ (R07136, EC 1.1.1.37). Catalysed by malate dehydrogenase: mdh.
* L-Aspartate <=> 4-Phospho-L-aspartate. ATP + L-Aspartate <=> ADP + 4-Phospho-L-aspartate (R00480, EC 2.7.2.4). Catalysed by aspartate kinase: H5V43_09570.
* 4-Phospho-L-aspartate <=> L-Aspartate 4-semialdehyde. L-Aspartate 4-semialdehyde + Orthophosphate + NADP+ <=> 4-Phospho-L-aspartate + NADPH + H+ (R02291, EC 1.2.1.11). Catalysed by aspartate-semialdehyde dehydrogenase: H5V43_05780.
* p-Cumate <=> cis-2,3-Dihydroxy-2,3-dihydro-p-cumate. p-Cumate + Oxygen + NADH + H+ <=> cis-2,3-Dihydroxy-2,3-dihydro-p-cumate + NAD+ (R05247, EC 1.14.12.25). Catalysed by p-cumate 2,3-dioxygenase ferredoxin component: H5V43_16670.
* 3-Oxopropanoate <=> Acetyl-CoA. 3-Oxopropanoate + CoA + NAD+ <=> Acetyl-CoA + CO2 + NADH + H+ (R00705, EC 1.2.1.18, 1.2.1.27). Catalysed by malonate-semialdehyde dehydrogenase (acetylating) / methylmalonate-semialdehyde dehydrogenase: H5V43_16650.
* 3-Oxopropanoate <=> Acetyl-CoA. 3-Oxopropanoate + CoA + NADP+ <=> Acetyl-CoA + CO2 + NADPH + H+ (R00706, EC 1.2.1.18). Catalysed by malonate-semialdehyde dehydrogenase (acetylating) / methylmalonate-semialdehyde dehydrogenase: H5V43_16650.
* Oxaloacetate <=> Phosphoenolpyruvate. ATP + Oxaloacetate <=> ADP + Phosphoenolpyruvate + CO2 (R00341, EC 4.1.1.49). Catalysed by phosphoenolpyruvate carboxykinase (ATP): H5V43_08815.
* Toluene <=> Benzyl alcohol. Benzyl alcohol + 2 Oxidized ferredoxin + H2O <=> Toluene + Oxygen + 2 Reduced ferredoxin + 2 H+ (R02550, EC 1.14.15.26). Catalysed by toluene methyl-monooxygenase: H5V43_22380.
* Benzyl alcohol <=> Benzaldehyde. Benzyl alcohol + NAD+ <=> Benzaldehyde + NADH + H+ (R01763, EC 1.1.1.90). Catalysed by aryl-alcohol dehydrogenase: H5V43_22615.
* Thiosulfate <=> Sulfate. Thiosulfate + 5 H2O + 8 Ferricytochrome c <=> 2 Sulfate + 8 Ferrocytochrome c + 10 H+ (R10151). Catalysed by sulfur-oxidizing protein SoxY: H5V43_21175.
* Anthranilate <=> Catechol. Anthranilate + Oxygen + NADH + H+ <=> Catechol + Ammonia + CO2 + NAD+ (R00823, EC 1.14.12.1). Catalysed by anthranilate 1,2-dioxygenase large subunit: H5V43_22260, H5V43_22295, H5V43_22425; anthranilate 1,2-dioxygenase small subunit: H5V43_22265, H5V43_22300.
* Anthranilate <=> Catechol. Anthranilate + Oxygen + NADPH + H+ <=> Catechol + Ammonia + CO2 + NADP+ (R00825, EC 1.14.12.1). Catalysed by anthranilate 1,2-dioxygenase large subunit: H5V43_22260, H5V43_22295, H5V43_22425; anthranilate 1,2-dioxygenase small subunit: H5V43_22265, H5V43_22300.
* Salicylate <=> 2,5-Dihydroxybenzoate. Salicylate + NADH + Oxygen + H+ <=> 2,5-Dihydroxybenzoate + NAD+ + H2O (R07709, EC 1.14.13.172). Catalysed by salicylate 5-hydroxylase small subunit: H5V43_22430.
* Salicylate <=> 2,5-Dihydroxybenzoate. Salicylate + NADPH + Oxygen + H+ <=> 2,5-Dihydroxybenzoate + NADP+ + H2O (R07710, EC 1.14.13.172). Catalysed by salicylate 5-hydroxylase small subunit: H5V43_22430.
* (Z)-But-2-ene-1,2,3-tricarboxylate <=> (2S,3R)-3-Hydroxybutane-1,2,3-tricarboxylate. (2S,3R)-3-Hydroxybutane-1,2,3-tricarboxylate <=> (Z)-But-2-ene-1,2,3-tricarboxylate + H2O (R04425, EC 4.2.1.99). Catalysed by aconitate hydratase A / 2-methylisocitrate dehydratase: acnA.
* Nitric oxide <=> Nitrous oxide. 2 Nitric oxide + 2 Ferrocytochrome c + 2 H+ <=> Nitrous oxide + 2 Ferricytochrome c + H2O (R00294, EC 1.7.2.5). Catalysed by nitric oxide reductase subunit B: H5V43_22735.
* Acetaldehyde <=> Acetate. Acetaldehyde + NAD+ + H2O <=> Acetate + NADH + H+ (R00710, EC 1.2.1.3). Catalysed by aldehyde dehydrogenase (NAD+): H5V43_03545, H5V43_06460, H5V43_11055, H5V43_18880.
* Acetate <=> Acetyl-CoA. ATP + Acetate + CoA <=> ADP + Acetyl-CoA + Orthophosphate (R00229, EC 6.2.1.13). Catalysed by acetate---CoA ligase (ADP-forming): H5V43_03415.
* Acetaldehyde <=> Acetate. Acetaldehyde + NADP+ + H2O <=> Acetate + NADPH + H+ (R00711, EC 1.2.1.-). Catalysed by aldehyde dehydrogenase: H5V43_21290, H5V43_22360.
* Glycolate <=> Glyoxylate. Glycolate + NADP+ <=> Glyoxylate + NADPH + H+ (R00465, EC 1.1.1.79). Catalysed by glyoxylate/hydroxypyruvate reductase: H5V43_10835, H5V43_11075.
* Glycolate <=> Glyoxylate. Glycolate + NAD+ <=> Glyoxylate + NADH + H+ (R00717, EC 1.1.1.26). Catalysed by glyoxylate reductase: H5V43_07315.
* Succinate <=> Succinyl-CoA. Succinyl-CoA + Acetate <=> Acetyl-CoA + Succinate (R10343, EC 2.8.3.18). Catalysed by succinyl-CoA:acetate CoA-transferase: H5V43_12430.
* Fumarate + Acetoacetate <=> 4-Fumarylacetoacetate. Acetoacetate + Fumarate <=> 4-Fumarylacetoacetate + H2O (R01364, EC 3.7.1.2). Catalysed by fumarylacetoacetase: fahA (H5V43_20425).
* (S)-Malate <=> Glyoxylate. (S)-Malate + CoA <=> Acetyl-CoA + H2O + Glyoxylate (R00472, EC 2.3.3.9). Catalysed by malate synthase: H5V43_05320.
* Pyruvate <=> Phosphoenolpyruvate. ATP + Pyruvate <=> ADP + Phosphoenolpyruvate (R00200, EC 2.7.1.40). Catalysed by pyruvate kinase: pyk (H5V43_14880).
* Phosphoenolpyruvate <=> Enolpyruvoyl-2-diphospho-5'-guanosine. Phosphoenolpyruvate + GTP <=> Enolpyruvoyl-2-diphospho-5'-guanosine + Diphosphate (R12646, EC 2.7.7.105). Catalysed by 2-phospho-L-lactate/phosphoenolpyruvate guanylyltransferase: cofC.
* Enolpyruvoyl-2-diphospho-5'-guanosine + 7,8-Didemethyl-8-hydroxy-5-deazariboflavin <=> Dehydro coenzyme F420-0. Enolpyruvoyl-2-diphospho-5'-guanosine + 7,8-Didemethyl-8-hydroxy-5-deazariboflavin <=> GMP + Dehydro coenzyme F420-0 (R12648, EC 2.7.8.28). Catalysed by LPPG:FO 2-phospho-L-lactate transferase: H5V43_13880.
* Pyruvate <=> Acetyl-CoA. Pyruvate + CoA + NAD+ <=> Acetyl-CoA + CO2 + NADH + H+ (R00209, EC 1.2.1.104). Catalysed by pyruvate dehydrogenase E1 component subunit alpha: pdhA (H5V43_04825); pyruvate dehydrogenase E1 component subunit beta: H5V43_04830; pyruvate dehydrogenase E1 component: H5V43_09625; dihydrolipoyl dehydrogenase: lpdA (H5V43_01940), lpdA (H5V43_06735); pyruvate dehydrogenase E2 component (dihydrolipoyllysine-residue acetyltransferase): H5V43_06745, H5V43_09620, H5V43_19095.
* Pyruvate + Succinate semialdehyde <=> 2,4-Dihydroxyhept-2-enedioate. Succinate semialdehyde + Pyruvate <=> 2,4-Dihydroxyhept-2-enedioate (R01647, EC 4.1.2.52). Catalysed by 4-hydroxy-2-oxoheptanedioate aldolase: H5V43_01025, H5V43_17365, H5V43_22180.
* Succinate semialdehyde <=> Succinate. Succinate semialdehyde + NAD+ + H2O <=> Succinate + NADH + H+ (R00713, EC 1.2.1.16). Catalysed by succinate-semialdehyde dehydrogenase / glutarate-semialdehyde dehydrogenase: H5V43_03320, H5V43_10955, H5V43_17210, H5V43_17445, H5V43_19475, H5V43_22240.
* Succinate semialdehyde <=> Succinate. Succinate semialdehyde + NADP+ + H2O <=> Succinate + NADPH + H+ (R00714, EC 1.2.1.16, 1.2.1.79). Catalysed by succinate-semialdehyde dehydrogenase / glutarate-semialdehyde dehydrogenase: H5V43_03320, H5V43_10955, H5V43_17210, H5V43_17445, H5V43_19475, H5V43_22240.
* (S)-3-Hydroxybutanoyl-CoA <=> Acetoacetyl-CoA. (S)-3-Hydroxybutanoyl-CoA + NADP+ <=> Acetoacetyl-CoA + NADPH + H+ (R01976, EC 1.1.1.157). Catalysed by 3-hydroxybutyryl-CoA dehydrogenase: H5V43_14580.
* 4-Methylcatechol <=> 3-Methyl-cis,cis-hexadienedioate. 4-Methylcatechol + Oxygen <=> 3-Methyl-cis,cis-hexadienedioate (R05299, EC 1.13.11.1). Catalysed by catechol 1,2-dioxygenase: H5V43_16730.
* 3-Methyl-cis,cis-hexadienedioate <=> 3-Methylmuconolactone (R09229, EC 5.5.1.1). Catalysed by muconate cycloisomerase: H5V43_16720.
* Adipyl-CoA <=> 5-Carboxy-2-pentenoyl-CoA. Adipyl-CoA + FAD <=> 5-Carboxy-2-pentenoyl-CoA + FADH2 (R06943, EC 1.3.99.-). Catalysed by acyl-CoA dehydrogenase: H5V43_03355, H5V43_06500.
* L-Glutamate <=> L-Glutamine. 2 L-Glutamate + NADP+ <=> L-Glutamine + 2-Oxoglutarate + NADPH + H+ (R00114, EC 1.4.1.13). Catalysed by glutamate synthase (NADPH) large chain: gltB; glutamate synthase (NADPH) small chain: H5V43_12565.
* L-Glutamate <=> 2-Oxoglutarate. L-Glutamate + NAD+ + H2O <=> 2-Oxoglutarate + Ammonia + NADH + H+ (R00243, EC 1.4.1.2). Catalysed by glutamate dehydrogenase: H5V43_09890.
* 2-Oxoglutarate <=> Succinyl-CoA. 2-Oxoglutarate + CoA + NAD+ <=> Succinyl-CoA + CO2 + NADH + H+ (R08549, EC 1.2.1.105). Catalysed by 2-oxoglutarate dehydrogenase E1 component: H5V43_01925; dihydrolipoyl dehydrogenase: lpdA; 2-oxoglutarate dehydrogenase E2 component (dihydrolipoamide succinyltransferase): odhB (H5V43_01930).
* L-Glutamate <=> L-Glutamyl-tRNA(Glu). tRNA(Glu) + L-Glutamate + ATP <=> L-Glutamyl-tRNA(Glu) + Diphosphate + AMP (R05578, EC 6.1.1.17). Catalysed by glutamyl-tRNA synthetase: H5V43_02305, H5V43_13155.
* 5-Aminolevulinate <=> Porphobilinogen. 2 5-Aminolevulinate <=> Porphobilinogen + 2 H2O (R00036, EC 4.2.1.24). Catalysed by porphobilinogen synthase: hemB (H5V43_06945).
* Porphobilinogen <=> Hydroxymethylbilane. 4 Porphobilinogen + H2O <=> Hydroxymethylbilane + 4 Ammonia (R00084, EC 2.5.1.61). Catalysed by hydroxymethylbilane synthase: hemC (H5V43_13135).
* Hydroxymethylbilane <=> Uroporphyrinogen III. Hydroxymethylbilane <=> Uroporphyrinogen III + H2O (R03165, EC 4.2.1.75). Catalysed by uroporphyrinogen-III synthase: H5V43_13140.
* Uroporphyrinogen III <=> Precorrin 2. 2 S-Adenosyl-L-methionine + Uroporphyrinogen III <=> 2 S-Adenosyl-L-homocysteine + Precorrin 2 (R03194, EC 2.1.1.107). Catalysed by uroporphyrin-III C-methyltransferase / precorrin-2 dehydrogenase / sirohydrochlorin ferrochelatase: H5V43_10430; uroporphyrin-III C-methyltransferase: cobA (H5V43_02885), cobA (H5V43_10360).
* Precorrin 2 <=> Sirohydrochlorin. Precorrin 2 + NAD+ <=> Sirohydrochlorin + NADH + H+ (R03947, EC 1.3.1.76). Catalysed by uroporphyrin-III C-methyltransferase / precorrin-2 dehydrogenase / sirohydrochlorin ferrochelatase: H5V43_10430.
* Isocitrate <=> Glyoxylate. Isocitrate <=> Succinate + Glyoxylate (R00479, EC 4.1.3.1). Catalysed by isocitrate/methylisocitrate lyase: H5V43_10235.
* 3-Phospho-D-glycerate <=> 3-Phosphonooxypyruvate. 3-Phospho-D-glycerate + NAD+ <=> 3-Phosphonooxypyruvate + NADH + H+ (R01513, EC 1.1.1.95). Catalysed by D-3-phosphoglycerate dehydrogenase / 2-oxoglutarate reductase: H5V43_12765.
* D-Ribose 5-phosphate <=> 5-Phospho-alpha-D-ribose 1-diphosphate. ATP + D-Ribose 5-phosphate <=> AMP + 5-Phospho-alpha-D-ribose 1-diphosphate (R01049, EC 2.7.6.1). Catalysed by ribose-phosphate pyrophosphokinase: H5V43_13165, H5V43_23015.
* D-Lysine <=> 6-Amino-2-oxohexanoate. D-Lysine + 2-Oxo acid <=> 6-Amino-2-oxohexanoate + D-Amino acid (R02851, EC 2.6.1.21). Catalysed by D-alanine transaminase: H5V43_12600.
* L-Serine <=> O-Acetyl-L-serine. L-Serine + Acetyl-CoA <=> O-Acetyl-L-serine + CoA (R00586, EC 2.3.1.30). Catalysed by serine O-acetyltransferase: H5V43_01120, H5V43_07050.
* Hydrogen sulfide + O-Acetyl-L-serine <=> Acetate + L-Cysteine. O-Acetyl-L-serine + Hydrogen sulfide <=> L-Cysteine + Acetate (R00897, EC 2.5.1.47). Catalysed by cysteine synthase: cysK (H5V43_00205), H5V43_10110.
* L-Serine <=> 5,10-Methylenetetrahydromethanopterin. L-Serine + 5,6,7,8-Tetrahydromethanopterin <=> 5,10-Methylenetetrahydromethanopterin + Glycine + H2O (R09099, EC 2.1.2.1). Catalysed by glycine hydroxymethyltransferase: H5V43_05215.
* 2-Phospho-D-glycerate <=> 3-Phospho-D-glycerate (R01518, EC 5.4.2.11). Catalysed by 2,3-bisphosphoglycerate-dependent phosphoglycerate mutase: gpmA (H5V43_07165).
* alpha-D-Glucose 6-phosphate <=> beta-D-Fructose 6-phosphate (R02740, EC 5.3.1.9). Catalysed by glucose-6-phosphate isomerase: pgi.
* Toluate <=> cis-1,2-Dihydroxy-4-methylcyclohexa-3,5-diene-1-carboxylate. Toluate + Oxygen + NADPH + H+ <=> cis-1,2-Dihydroxy-4-methylcyclohexa-3,5-diene-1-carboxylate + NADP+ (R05291, EC 1.14.12.-). Catalysed by benzoate/toluate 1,2-dioxygenase subunit alpha: H5V43_22280; benzoate/toluate 1,2-dioxygenase subunit beta: H5V43_22285.
* cis-1,2-Dihydroxy-4-methylcyclohexa-3,5-diene-1-carboxylate <=> 4-Methylcatechol. cis-1,2-Dihydroxy-4-methylcyclohexa-3,5-diene-1-carboxylate + NADP+ <=> 4-Methylcatechol + CO2 + NADPH + H+ (R05293, EC 1.3.1.67). Catalysed by dihydroxycyclohexadiene carboxylate dehydrogenase: H5V43_22415.
* Homogentisate <=> 4-Maleylacetoacetate. Homogentisate + Oxygen <=> 4-Maleylacetoacetate (R02519, EC 1.13.11.5). Catalysed by homogentisate 1,2-dioxygenase: H5V43_20430.
* 4-Maleylacetoacetate <=> 4-Fumarylacetoacetate (R03181, EC 5.2.1.2). Catalysed by maleylacetoacetate isomerase: maiA (H5V43_20420).
* 2,5-Dihydroxybenzoate <=> Maleylpyruvate. 2,5-Dihydroxybenzoate + Oxygen <=> Maleylpyruvate (R02656, EC 1.13.11.4). Catalysed by gentisate 1,2-dioxygenase: H5V43_17535.
* 3-Fumarylpyruvate <=> Fumarate + Pyruvate. 3-Fumarylpyruvate + H2O <=> Fumarate + Pyruvate (R01085, EC 3.7.1.20). Catalysed by fumarylpyruvate hydrolase: H5V43_20690.
* 4-Hydroxybenzoate <=> Phenol. 4-Hydroxybenzoate <=> Phenol + CO2 (R01238, EC 4.1.1.61). Catalysed by vanillate/4-hydroxybenzoate decarboxylase subunit C: H5V43_22215; flavin prenyltransferase: H5V43_22235; vanillate/4-hydroxybenzoate decarboxylase subunit D: H5V43_22210.
* Formate <=> CO2. Formate + NAD+ <=> H+ + CO2 + NADH (R00519, EC 1.17.1.9). Catalysed by formate dehydrogenase major subunit: fdhF (H5V43_20400); formate dehydrogenase iron-sulfur subunit: H5V43_20405; formate dehydrogenase subunit delta: H5V43_20395; formate dehydrogenase subunit gamma: H5V43_20410.
* Benzoate <=> (1R,6S)-1,6-Dihydroxycyclohexa-2,4-diene-1-carboxylate. Benzoate + NADPH + H+ + Oxygen <=> (1R,6S)-1,6-Dihydroxycyclohexa-2,4-diene-1-carboxylate + NADP+ (R05622, EC 1.14.12.10). Catalysed by benzoate/toluate 1,2-dioxygenase subunit alpha: H5V43_22280; benzoate/toluate 1,2-dioxygenase subunit beta: H5V43_22285.
* 2,3-Dihydroxytoluene <=> 2-Hydroxy-6-keto-2,4-heptadienoate. 2,3-Dihydroxytoluene + Oxygen <=> 2-Hydroxy-6-keto-2,4-heptadienoate (R04089, EC 1.13.11.2). Catalysed by catechol 2,3-dioxygenase: H5V43_20610, H5V43_22315.
* S-(Hydroxymethyl)glutathione <=> S-Formylglutathione. S-(Hydroxymethyl)glutathione + NAD+ <=> S-Formylglutathione + NADH + H+ (R06983, EC 1.1.1.284). Catalysed by S-(hydroxymethyl)glutathione dehydrogenase / alcohol dehydrogenase: H5V43_09165, H5V43_18480.
* S-Formylglutathione <=> Formate. S-Formylglutathione + H2O <=> Formate + Glutathione (R00527, EC 3.1.2.12). Catalysed by S-formylglutathione hydrolase: fghA (H5V43_18485).
* Toluene <=> o-Cresol. Toluene + Oxygen + NADH + H+ <=> o-Cresol + NAD+ + H2O (R03560, EC 1.14.13.243). Catalysed by phenol/toluene 2-monooxygenase (NADH) P3/A3: H5V43_20585; phenol/toluene 2-monooxygenase (NADH) P1/A1: H5V43_20595; phenol/toluene 2-monooxygenase (NADH) P2/A2: H5V43_20590; phenol/toluene 2-monooxygenase (NADH) P4/A4: H5V43_20580; phenol/toluene 2-monooxygenase (NADH) P5/A5: H5V43_20575; phenol/toluene 2-monooxygenase (NADH) P0/A0: H5V43_20600.
* o-Cresol <=> 2,3-Dihydroxytoluene. o-Cresol + Oxygen + NADH + H+ <=> 2,3-Dihydroxytoluene + NAD+ + H2O (R03608, EC 1.14.13.243). Catalysed by phenol/toluene 2-monooxygenase (NADH) P3/A3: H5V43_20585; phenol/toluene 2-monooxygenase (NADH) P1/A1: H5V43_20595; phenol/toluene 2-monooxygenase (NADH) P2/A2: H5V43_20590; phenol/toluene 2-monooxygenase (NADH) P4/A4: H5V43_20580; phenol/toluene 2-monooxygenase (NADH) P5/A5: H5V43_20575; phenol/toluene 2-monooxygenase (NADH) P0/A0: H5V43_20600.
* 4-Cresol <=> 4-Hydroxybenzaldehyde. 4-Cresol + 4 Oxidized azurin + H2O <=> 4-Hydroxybenzaldehyde + 4 Reduced azurin + 4 H+ (R02675, EC 1.17.9.1). Catalysed by 4-cresol dehydrogenase (hydroxylating) flavoprotein subunit: H5V43_22205, H5V43_22225.
* D-Gluconic acid <=> 6-Phospho-D-gluconate. ATP + D-Gluconic acid <=> ADP + 6-Phospho-D-gluconate (R01737, EC 2.7.1.12). Catalysed by gluconokinase: H5V43_19895.
* L-Aspartate 4-semialdehyde <=> (2S,4S)-4-Hydroxy-2,3,4,5-tetrahydrodipicolinate. L-Aspartate 4-semialdehyde + Pyruvate <=> (2S,4S)-4-Hydroxy-2,3,4,5-tetrahydrodipicolinate + H2O (R10147, EC 4.3.3.7). Catalysed by 4-hydroxy-tetrahydrodipicolinate synthase: H5V43_15105, H5V43_22605.
* 2-Oxohept-3-enedioate <=> 2,4-Dihydroxyhept-2-enedioate. 2-Oxohept-3-enedioate + H2O <=> 2,4-Dihydroxyhept-2-enedioate (R04132, EC 4.2.1.-). Catalysed by 2-oxo-hept-3-ene-1,7-dioate hydratase: hpaH (H5V43_22185).
* Pimeloyl-CoA <=> 6-Carboxyhex-2-enoyl-CoA. Pimeloyl-CoA + NAD+ <=> 6-Carboxyhex-2-enoyl-CoA + NADH + H+ (R05311, EC 1.3.1.62). Catalysed by pimeloyl-CoA dehydrogenase large subunit: H5V43_18970; pimeloyl-CoA dehydrogenase small subunit: H5V43_18975.
* 3-Hydroxypimeloyl-CoA <=> 3-Oxopimeloyl-CoA. 3-Hydroxypimeloyl-CoA + NAD+ <=> 3-Oxopimeloyl-CoA + NADH + H+ (R05305, EC 1.1.1.35). Catalysed by 3-hydroxyacyl-CoA dehydrogenase / enoyl-CoA hydratase / 3-hydroxybutyryl-CoA epimerase: H5V43_06820; 3-hydroxyacyl-CoA dehydrogenase: H5V43_05105, H5V43_14155, H5V43_19000, H5V43_20340.
* 3-Oxopimeloyl-CoA <=> Glutaryl-CoA. 3-Oxopimeloyl-CoA + CoA <=> Glutaryl-CoA + Acetyl-CoA (R05586, EC 2.3.1.16). Catalysed by acetyl-CoA acyltransferase: H5V43_05155, H5V43_19140, H5V43_21080, H5V43_03560.
* Xanthine <=> Urate. Xanthine + NAD+ + H2O <=> Urate + NADH + H+ (R02103, EC 1.17.1.4). Catalysed by xanthine dehydrogenase YagR molybdenum-binding subunit: H5V43_14815, H5V43_18625; xanthine dehydrogenase YagS FAD-binding subunit: H5V43_14820, H5V43_18630; xanthine dehydrogenase YagT iron-sulfur-binding subunit: paoA (H5V43_14825), H5V43_18635.
* Ammonia <=> L-Glutamine. ATP + L-Glutamate + Ammonia <=> ADP + Orthophosphate + L-Glutamine (R00253, EC 6.3.1.2). Catalysed by glutamine synthetase: glnA (H5V43_06525).
* 3'-Phosphoadenylyl sulfate <=> Adenylyl sulfate. 3'-Phosphoadenylyl sulfate + H2O <=> Adenylyl sulfate + Orthophosphate (R00508, EC 3.1.3.7). Catalysed by 3'(2'), 5'-bisphosphate nucleotidase: H5V43_16765.
* Sulfite <=> Sulfate. Sulfite + H2O + 2 Ferricytochrome c <=> Sulfate + 2 Ferrocytochrome c + 2 H+ (R00528, EC 1.8.2.1). Catalysed by sulfite dehydrogenase (cytochrome) subunit B: H5V43_16435; sulfite dehydrogenase (cytochrome) subunit A: H5V43_16440.
* O-Succinyl-L-homoserine + Hydrogen sulfide <=> L-Homocysteine + Succinate (R01288, EC 2.5.1.-). Catalysed by O-succinylhomoserine sulfhydrylase: metZ (H5V43_04340).
* Thiosulfate <=> Sulfite. Thiosulfate + Cyanide ion <=> Sulfite + Thiocyanate (R01931, EC 2.8.1.1). Catalysed by thiosulfate/3-mercaptopyruvate sulfurtransferase: H5V43_15680.
* Parapyruvate <=> Pyruvate. Parapyruvate <=> 2 Pyruvate (R00008, EC 4.1.3.17). Catalysed by 4-hydroxy-4-methyl-2-oxoglutarate aldolase: H5V43_22445, H5V43_22450.
* D-Glucose 1-phosphate <=> UDP-glucose. UTP + D-Glucose 1-phosphate <=> Diphosphate + UDP-glucose (R00289, EC 2.7.7.9). Catalysed by UTP--glucose-1-phosphate uridylyltransferase: H5V43_12545.
* UDP-glucose <=> UDP-glucuronate. UDP-glucose + H2O + 2 NAD+ <=> UDP-glucuronate + 2 NADH + 2 H+ (R00286, EC 1.1.1.22). Catalysed by UDPglucose 6-dehydrogenase: H5V43_04420, H5V43_06445.
* 4-Carboxy-4-hydroxy-2-oxoadipate <=> Pyruvate + Oxaloacetate. 4-Carboxy-4-hydroxy-2-oxoadipate <=> Oxaloacetate + Pyruvate (R00350, EC 4.1.3.17). Catalysed by 4-hydroxy-4-methyl-2-oxoglutarate aldolase: H5V43_22445, H5V43_22450.
* O-Phospho-L-serine <=> L-Serine. O-Phospho-L-serine + H2O <=> L-Serine + Orthophosphate (R00582, EC 3.1.3.3). Catalysed by phosphoserine phosphatase: serB (H5V43_04915).
* (R)-Lactate <=> Pyruvate. (R)-Lactate + NAD+ <=> Pyruvate + NADH + H+ (R00704, EC 1.1.1.28). Catalysed by D-lactate dehydrogenase (quinone): dld (H5V43_09720).
* Ethanol <=> Acetaldehyde. Ethanol + NADP+ <=> Acetaldehyde + NADPH + H+ (R00746, EC 1.1.1.2). Catalysed by alcohol dehydrogenase (NADP+): H5V43_04225.
* Ethanol <=> Acetaldehyde. Ethanol + NAD+ <=> Acetaldehyde + NADH + H+ (R00754, EC 1.1.1.1). Catalysed by S-(hydroxymethyl)glutathione dehydrogenase / alcohol dehydrogenase: H5V43_09165, H5V43_18480; alcohol dehydrogenase, propanol-preferring: H5V43_03225, H5V43_03325, adhP (H5V43_22680).
* D-Fructose 1-phosphate <=> Glycerone phosphate. D-Fructose 1-phosphate <=> Glycerone phosphate + D-Glyceraldehyde (R02568, EC 4.1.2.13). Catalysed by fructose-bisphosphate aldolase, class I: H5V43_07530.
* alpha-D-Glucose <=> beta-D-Glucose (R01602, EC 5.1.3.3). Catalysed by aldose 1-epimerase: H5V43_07705, H5V43_09090, H5V43_16810.
* D-Glucono-1,5-lactone <=> D-Gluconic acid. D-Glucono-1,5-lactone + H2O <=> D-Gluconic acid (R01519, EC 3.1.1.17). Catalysed by gluconolactonase: H5V43_17245, H5V43_19445, H5V43_19920.
* beta-D-Glucose <=> beta-D-Glucose 6-phosphate. ATP + beta-D-Glucose <=> ADP + beta-D-Glucose 6-phosphate (R01600, EC 2.7.1.2). Catalysed by glucokinase: glk (H5V43_06925).
* alpha-D-Glucose <=> alpha-D-Glucose 6-phosphate. ATP + alpha-D-Glucose <=> ADP + alpha-D-Glucose 6-phosphate (R01786, EC 2.7.1.2). Catalysed by glucokinase: glk.
* D-Glucose 1-phosphate <=> alpha-D-Glucose 6-phosphate (R00959, EC 5.4.2.2). Catalysed by phosphoglucomutase: H5V43_06275.
* Butanal <=> Butanoyl-CoA. Butanal + CoA + NAD+ <=> Butanoyl-CoA + NADH + H+ (R01172, EC 1.2.1.10, 1.2.1.87). Catalysed by acetaldehyde dehydrogenase: H5V43_20325, H5V43_22335; acetaldehyde/propanal dehydrogenase: H5V43_20640.
* Benzoyl phosphate <=> Benzoate. Benzoyl phosphate + H2O <=> Benzoate + Orthophosphate (R01421, EC 3.6.1.7). Catalysed by acylphosphatase: H5V43_05735.
* D-Glucuronate <=> D-Fructuronate (R01482, EC 5.3.1.12). Catalysed by glucuronate isomerase: uxaC.
* Pyridoxamine <=> Pyridoxal. Pyridoxamine + H2O + Oxygen <=> Pyridoxal + Ammonia + Hydrogen peroxide (R01710, EC 1.4.3.5). Catalysed by pyridoxamine 5'-phosphate oxidase: pdxH (H5V43_12735).
* Pyridoxine <=> Pyridoxal. Pyridoxine + Oxygen <=> Pyridoxal + Hydrogen peroxide (R01711, EC 1.4.3.5). Catalysed by pyridoxamine 5'-phosphate oxidase: pdxH.
* L-Homoserine <=> O-Phospho-L-homoserine. ATP + L-Homoserine <=> ADP + O-Phospho-L-homoserine (R01771, EC 2.7.1.39). Catalysed by homoserine kinase type II: thrB (H5V43_10175).
* O-Phospho-L-homoserine <=> L-Threonine. O-Phospho-L-homoserine + H2O <=> L-Threonine + Orthophosphate (R01466, EC 4.2.3.1). Catalysed by threonine synthase: H5V43_15610.
* L-Threonine <=> Glycine. L-Threonine <=> Glycine + Acetaldehyde (R00751, EC 4.1.2.48). Catalysed by threonine aldolase: H5V43_14710.
* L-Homoserine <=> L-Aspartate 4-semialdehyde. L-Homoserine + NAD+ <=> L-Aspartate 4-semialdehyde + NADH + H+ (R01773, EC 1.1.1.3). Catalysed by homoserine dehydrogenase: H5V43_15845.
* L-Homoserine <=> L-Aspartate 4-semialdehyde. L-Homoserine + NADP+ <=> L-Aspartate 4-semialdehyde + NADPH + H+ (R01775, EC 1.1.1.3). Catalysed by homoserine dehydrogenase: H5V43_15845.
